A KEGG organism pathway
Organism: Nocardioides piscis (Prokaryotes > Bacteria > Actinomycetota > Nocardioides) (part 5 of 7)
Genes are placed on KEGG's reference pathway by orthology. The organism may not use every step.

[Further reactions]
* Glutaryl-[acp] methyl ester <=> 3-Ketopimeloyl-[acp] methyl ester. Glutaryl-[acp] methyl ester + Malonyl-[acyl-carrier protein] <=> 3-Ketopimeloyl-[acp] methyl ester + CO2 + Acyl-carrier protein (R10119, EC 2.3.1.179). Catalysed by 3-oxoacyl-[acyl-carrier-protein] synthase II: fabF.
* 3-Ketopimeloyl-[acp] methyl ester <=> 3-Hydroxypimeloyl-[acp] methyl ester. 3-Ketopimeloyl-[acp] methyl ester + NADPH + H+ <=> 3-Hydroxypimeloyl-[acp] methyl ester + NADP+ (R10120, EC 1.1.1.100). Catalysed by 3-oxoacyl-[acyl-carrier protein] reductase: G7071_00170, G7071_13985, G7071_15285, G7071_15895.
* Guanosine <=> alpha-D-Ribose 1-phosphate. Guanosine + Orthophosphate <=> Guanine + alpha-D-Ribose 1-phosphate (R02147, EC 2.4.2.1). Catalysed by purine-nucleoside phosphorylase: G7071_08955; purine-nucleoside phosphorylase: deoD (G7071_09525); purine-nucleoside/S-methyl-5'-thioadenosine phosphorylase / adenosine deaminase: G7071_16690.
* 2-Polyprenyl-6-hydroxyphenol <=> 2-Polyprenyl-6-methoxyphenol. 2-Polyprenyl-6-hydroxyphenol + S-Adenosyl-L-methionine <=> 2-Polyprenyl-6-methoxyphenol + S-Adenosyl-L-homocysteine (R08769, EC 2.1.1.222). Catalysed by 2-polyprenyl-6-hydroxyphenyl methylase / 3-demethylubiquinone-9 3-methyltransferase: ubiG (G7071_00760).
* 2-Methoxy-6-all-trans-polyprenyl-1,4-benzoquinol <=> 5-Methoxy-2-methyl-3-(all-trans-polyprenyl)benzene-1,4-diol. S-Adenosyl-L-methionine + 2-Methoxy-6-all-trans-polyprenyl-1,4-benzoquinol <=> S-Adenosyl-L-homocysteine + 5-Methoxy-2-methyl-3-(all-trans-polyprenyl)benzene-1,4-diol (R09737, EC 2.1.1.201). Catalysed by demethylmenaquinone methyltransferase / 2-methoxy-6-polyprenyl-1,4-benzoquinol methylase: G7071_02590.
* 3-Demethylubiquinol <=> Ubiquinol. S-Adenosyl-L-methionine + 3-Demethylubiquinol <=> S-Adenosyl-L-homocysteine + Ubiquinol (R12657, EC 2.1.1.64). Catalysed by 2-polyprenyl-6-hydroxyphenyl methylase / 3-demethylubiquinone-9 3-methyltransferase: ubiG.
* UDP-glucose <=> UDP-glucuronate. UDP-glucose + H2O + 2 NAD+ <=> UDP-glucuronate + 2 NADH + 2 H+ (R00286, EC 1.1.1.22). Catalysed by UDPglucose 6-dehydrogenase: G7071_05685.
* Pyruvate <=> L-Alanine. L-Alanine + 2-Oxoglutarate <=> Pyruvate + L-Glutamate (R00258, EC 2.6.1.2). Catalysed by alanine-synthesizing transaminase: G7071_05270.
* (6Z,9Z,12Z,15Z,18Z,21Z)-Tetracosahexaenoyl-CoA => (2E,6Z,9Z,12Z,15Z,18Z,21Z)-Tetracosaheptaenoyl-CoA. (6Z,9Z,12Z,15Z,18Z,21Z)-Tetracosahexaenoyl-CoA + Oxygen <=> (2E,6Z,9Z,12Z,15Z,18Z,21Z)-Tetracosaheptaenoyl-CoA + Hydrogen peroxide (R07934, EC 1.3.3.6). Catalysed by acyl-CoA oxidase: G7071_03010.
* (6Z,9Z,12Z,15Z,18Z)-Tetracosapentaenoyl-CoA => (2E,6Z,9Z,12Z,15Z,18Z)-Tetracosahexaenoyl-CoA. (6Z,9Z,12Z,15Z,18Z)-Tetracosapentaenoyl-CoA + Oxygen <=> (2E,6Z,9Z,12Z,15Z,18Z)-Tetracosahexaenoyl-CoA + Hydrogen peroxide (R07950, EC 1.3.3.6). Catalysed by acyl-CoA oxidase: G7071_03010.
* Anthraniloyl-CoA <=> 2-Methylquinolin-4-ol. Anthraniloyl-CoA + 2 Malonyl-CoA <=> 2-Methylquinolin-4-ol + 3 CO2 + 3 CoA (R12049, EC 2.3.1.-). Catalysed by acyl carrier protein: G7071_12045.
* Indoleglycerol phosphate <=> Indole. Indoleglycerol phosphate <=> Indole + D-Glyceraldehyde 3-phosphate (R02340, EC 4.2.1.20). Catalysed by tryptophan synthase alpha chain: G7071_13410; tryptophan synthase beta chain: trpB.
* Acetyl phosphate <=> Acetyl-CoA. Acetyl-CoA + Orthophosphate <=> CoA + Acetyl phosphate (R00230, EC 2.3.1.8). Catalysed by phosphate acetyltransferase: G7071_12930.
* Acetate <=> Acetyl-CoA. ATP + Acetate + CoA <=> AMP + Diphosphate + Acetyl-CoA (R00235, EC 6.2.1.1). Catalysed by acetyl-CoA synthetase: acs (G7071_03585), G7071_11670.
* D-Glucose 1-phosphate <=> UDP-glucose. UTP + D-Glucose 1-phosphate <=> Diphosphate + UDP-glucose (R00289, EC 2.7.7.9). Catalysed by UTP--glucose-1-phosphate uridylyltransferase: G7071_02025.
* 5,10-Methylenetetrahydrofolate <=> 5-Methyltetrahydrofolate. 5-Methyltetrahydrofolate + NAD+ <=> 5,10-Methylenetetrahydrofolate + NADH + H+ (R07168, EC 1.5.1.54). Catalysed by methylenetetrahydrofolate reductase (NADH): metF (G7071_16850).
* 2-Oxo-3-hydroxy-4-phosphobutanoate <=> O-Phospho-4-hydroxy-L-threonine. O-Phospho-4-hydroxy-L-threonine + 2-Oxoglutarate <=> 2-Oxo-3-hydroxy-4-phosphobutanoate + L-Glutamate (R05085, EC 2.6.1.52). Catalysed by phosphoserine aminotransferase: G7071_02165.
* Pyridoxine phosphate <=> Pyridoxal phosphate. Pyridoxine phosphate + Oxygen <=> Hydrogen peroxide + Pyridoxal phosphate (R00278, EC 1.4.3.5). Catalysed by pyridoxamine 5'-phosphate oxidase: pdxH (G7071_02145).
* Adenosine <=> Inosine. Adenosine + H2O <=> Inosine + Ammonia (R01560, EC 3.5.4.4). Catalysed by adenosine deaminase: G7071_02315, G7071_08860; purine-nucleoside/S-methyl-5'-thioadenosine phosphorylase / adenosine deaminase: G7071_16690.
* Inosine <=> Hypoxanthine. Inosine + Orthophosphate <=> Hypoxanthine + alpha-D-Ribose 1-phosphate (R01863, EC 2.4.2.1). Catalysed by purine-nucleoside phosphorylase: G7071_08955; purine-nucleoside phosphorylase: deoD; purine-nucleoside/S-methyl-5'-thioadenosine phosphorylase / adenosine deaminase: G7071_16690.
* Thiamin monophosphate <=> Thiamine. Thiamin monophosphate + H2O <=> Thiamine + Orthophosphate (R02135, EC 3.1.3.100). Catalysed by ribosome biogenesis GTPase / thiamine phosphate phosphatase: rsgA (G7071_10875).
* L-Tryptophan <=> Tryptamine. L-Tryptophan <=> Tryptamine + CO2 (R00685, EC 4.1.1.105, 4.1.1.28). Catalysed by aromatic-L-amino-acid/L-tryptophan decarboxylase: G7071_15170.
* 2-trans,6-trans-Farnesal <=> Farnesoic acid. 2-trans,6-trans-Farnesal + NAD+ + H2O <=> Farnesoic acid + NADH + H+ (R08146, EC 1.2.1.3). Catalysed by aldehyde dehydrogenase (NAD+): G7071_08885, G7071_10690.
* 3-Ureidopropionate <=> beta-Alanine. 3-Ureidopropionate + H2O <=> beta-Alanine + CO2 + Ammonia (R00905, EC 3.5.1.6). Catalysed by beta-ureidopropionase / N-carbamoyl-L-amino-acid hydrolase: G7071_06410.
* (R)-3-Ureidoisobutyrate <=> (R)-3-Amino-2-methylpropanoate. (R)-3-Ureidoisobutyrate + H2O <=> (R)-3-Amino-2-methylpropanoate + CO2 + Ammonia (R04666, EC 3.5.1.6). Catalysed by beta-ureidopropionase / N-carbamoyl-L-amino-acid hydrolase: G7071_06410.
* L-Histidine <=> Urocanate. L-Histidine <=> Urocanate + Ammonia (R01168, EC 4.3.1.3). Catalysed by histidine ammonia-lyase: hutH (G7071_06315).
* Urocanate <=> 4-Imidazolone-5-propanoate. 4-Imidazolone-5-propanoate <=> Urocanate + H2O (R02914, EC 4.2.1.49). Catalysed by urocanate hydratase: G7071_06340.
* L-Threonine <=> 2-Oxobutanoate. L-Threonine <=> 2-Oxobutanoate + Ammonia (R00996, EC 4.3.1.19). Catalysed by threonine dehydratase: G7071_00985.
* S-Adenosyl-L-homocysteine <=> S-Ribosyl-L-homocysteine. S-Adenosyl-L-homocysteine + H2O <=> S-Ribosyl-L-homocysteine + Adenine (R00194, EC 3.2.2.9). Catalysed by adenosylhomocysteine nucleosidase: G7071_15155.
* L-Tyrosine <=> Tyramine. L-Tyrosine <=> Tyramine + CO2 (R00736, EC 4.1.1.28). Catalysed by aromatic-L-amino-acid/L-tryptophan decarboxylase: G7071_15170.
* 6-Amino-6-deoxyfutalosine <=> Futalosine. 6-Amino-6-deoxyfutalosine + H2O <=> Futalosine + Ammonia (R10695, EC 3.5.4.40). Catalysed by aminodeoxyfutalosine deaminase: G7071_18545.
* Ammonia <=> L-Glutamine. ATP + L-Glutamate + Ammonia <=> ADP + Orthophosphate + L-Glutamine (R00253, EC 6.3.1.2). Catalysed by glutamine synthetase: glnA (G7071_12200), G7071_13005, glnA (G7071_13025), G7071_13030.
* Very-long-chain acyl-CoA <=> Very-long-chain alpha-carboxyacyl-CoA. ATP + Very-long-chain acyl-CoA + HCO3- <=> ADP + Orthophosphate + Very-long-chain alpha-carboxyacyl-CoA (R13256, EC 6.4.1.-). Catalysed by acetyl-CoA/propionyl-CoA/long-chain acyl-CoA carboxylase, biotin carboxylase, biotin carboxyl carrier protein: G7071_04820, G7071_09010; propionyl-CoA/long-chain acyl-CoA carboxylase carboxyl transferase subunit: G7071_09080; acyl-CoA carboxylase epsilon subunit: G7071_09075.
* (2R)-O-Phospho-3-sulfolactate <=> (2R)-3-Sulfolactate. (2R)-O-Phospho-3-sulfolactate + H2O <=> (2R)-3-Sulfolactate + Orthophosphate (R05789, EC 3.1.3.71). Catalysed by 2-phosphosulfolactate phosphatase: G7071_04880.
* (2R)-3-Sulfolactate <=> 3-Sulfopyruvate. (2R)-3-Sulfolactate + NAD+ <=> 3-Sulfopyruvate + NADH + H+ (R07136, EC 1.1.1.37). Catalysed by malate dehydrogenase: G7071_08720.
* L-Tyrosine <=> 3-(4-Hydroxyphenyl)pyruvate. L-Tyrosine + 2-Oxoglutarate <=> 3-(4-Hydroxyphenyl)pyruvate + L-Glutamate (R00734, EC 2.6.1.9). Catalysed by histidinol-phosphate aminotransferase: hisC, G7071_16620.
* 3-(4-Hydroxyphenyl)pyruvate <=> Homogentisate. 3-(4-Hydroxyphenyl)pyruvate + Oxygen <=> Homogentisate + CO2 (R02521, EC 1.13.11.27). Catalysed by 4-hydroxyphenylpyruvate dioxygenase: hppD (G7071_00110).
* 4-Fumarylacetoacetate <=> Acetoacetate + Fumarate. Acetoacetate + Fumarate <=> 4-Fumarylacetoacetate + H2O (R01364, EC 3.7.1.2). Catalysed by fumarylacetoacetase: fahA (G7071_02420).
* Propanoyl-CoA <=> Propenoyl-CoA. Propanoyl-CoA + Oxygen <=> Propenoyl-CoA + Hydrogen peroxide (R12356, EC 1.3.3.6). Catalysed by acyl-CoA oxidase: G7071_03010.
* 3-Oxopropanoate <=> Acetyl-CoA. 3-Oxopropanoate + CoA + NAD+ <=> Acetyl-CoA + CO2 + NADH + H+ (R00705, EC 1.2.1.18, 1.2.1.27). Catalysed by malonate-semialdehyde dehydrogenase (acetylating) / methylmalonate-semialdehyde dehydrogenase: G7071_10555.
* 3-Oxopropanoate <=> Acetyl-CoA. 3-Oxopropanoate + CoA + NADP+ <=> Acetyl-CoA + CO2 + NADPH + H+ (R00706, EC 1.2.1.18). Catalysed by malonate-semialdehyde dehydrogenase (acetylating) / methylmalonate-semialdehyde dehydrogenase: G7071_10555.
* O-Phospho-L-homoserine <=> L-Threonine. O-Phospho-L-homoserine + H2O <=> L-Threonine + Orthophosphate (R01466, EC 4.2.3.1). Catalysed by threonine synthase: G7071_07725, G7071_11070.
* Acetoacetate <=> (R)-3-Hydroxybutanoate. (R)-3-Hydroxybutanoate + NAD+ <=> Acetoacetate + NADH + H+ (R01361, EC 1.1.1.30). Catalysed by 3-hydroxybutyrate dehydrogenase: G7071_08940.
* L-Serine <=> Pyruvate. L-Serine <=> Pyruvate + Ammonia (R00220, EC 4.3.1.19). Catalysed by threonine dehydratase: G7071_00985.
* 3-Aminopropanal <=> beta-Alanine. 3-Aminopropanal + NAD+ + H2O <=> beta-Alanine + NADH + H+ (R00904, EC 1.2.1.3). Catalysed by aldehyde dehydrogenase (NAD+): G7071_08885, G7071_10690.
* 8-Amino-7-(carboxyamino)nonanoate <=> Dethiobiotin. 8-Amino-7-(carboxyamino)nonanoate + ATP <=> Dethiobiotin + ADP + Orthophosphate (R12934, EC 6.3.3.3). Catalysed by dethiobiotin synthetase: bioD.
* 1D-myo-Inositol 3-phosphate <=> myo-Inositol. 1D-myo-Inositol 3-phosphate + H2O <=> myo-Inositol + Orthophosphate (R01187, EC 3.1.3.25). Catalysed by myo-inositol-1(or 4)-monophosphatase: G7071_13795.
* N4-Acetylaminobutanal <=> 4-Acetamidobutanoate. N4-Acetylaminobutanal + NAD+ + H2O <=> 4-Acetamidobutanoate + NADH + H+ (R05050, EC 1.2.1.3). Catalysed by aldehyde dehydrogenase (NAD+): G7071_08885, G7071_10690.
* 5-Hydroxy-L-tryptophan <=> Serotonin. 5-Hydroxy-L-tryptophan <=> Serotonin + CO2 (R02701, EC 4.1.1.28). Catalysed by aromatic-L-amino-acid/L-tryptophan decarboxylase: G7071_15170.
* 3,4-Dihydroxy-L-phenylalanine <=> Dopamine. 3,4-Dihydroxy-L-phenylalanine <=> Dopamine + CO2 (R02080, EC 4.1.1.28). Catalysed by aromatic-L-amino-acid/L-tryptophan decarboxylase: G7071_15170.
* (R)-2-Methylmalate <=> 2-Methylmaleate. (R)-2-Methylmalate <=> 2-Methylmaleate + H2O (R03896, EC 4.2.1.35). Catalysed by 3-isopropylmalate/(R)-2-methylmalate dehydratase small subunit: leuD.
* 2-Methylmaleate <=> D-erythro-3-Methylmalate. 2-Methylmaleate + H2O <=> D-erythro-3-Methylmalate (R03898, EC 4.2.1.35). Catalysed by 3-isopropylmalate/(R)-2-methylmalate dehydratase small subunit: leuD.
* D-erythro-3-Methylmalate <=> 2-Oxobutanoate. 2-Oxobutanoate + CO2 + NADH + H+ <=> D-erythro-3-Methylmalate + NAD+ (R00994, EC 1.1.1.85). Catalysed by 3-isopropylmalate dehydrogenase: G7071_17935.
* Dihydrolipoylprotein <=> Lipoylprotein. Dihydrolipoylprotein + NAD+ <=> Lipoylprotein + NADH + H+ (R03815, EC 1.8.1.4). Catalysed by dihydrolipoyl dehydrogenase: lpdA.
* sn-Glycerol 3-phosphate <=> 1-Acyl-sn-glycerol 3-phosphate. sn-Glycerol 3-phosphate + Acyl-CoA <=> 1-Acyl-sn-glycerol 3-phosphate + CoA (R00851, EC 2.3.1.15). Catalysed by glycerol-3-phosphate O-acyltransferase: G7071_14945.
* 1-Acyl-sn-glycerol 3-phosphate <=> Phosphatidate. Phosphatidate + CoA <=> 1-Acyl-sn-glycerol 3-phosphate + Acyl-CoA (R02241, EC 2.3.1.51). Catalysed by 1-acyl-sn-glycerol-3-phosphate acyltransferase: G7071_14445, G7071_16960.
* 1,2-Diacyl-sn-glycerol <=> Triacylglycerol. Triacylglycerol + CoA <=> 1,2-Diacyl-sn-glycerol + Acyl-CoA (R02251, EC 2.3.1.20). Catalysed by wax synthase / diacylglycerol O-acyltransferase: G7071_00450, G7071_03400, G7071_14935, G7071_16010.
* 2,5-Dioxopentanoate <=> 2-Oxoglutarate. 2,5-Dioxopentanoate + NADP+ + H2O <=> 2-Oxoglutarate + NADPH + H+ (R00264, EC 1.2.1.26, 1.2.1.3). Catalysed by aldehyde dehydrogenase (NAD+): G7071_08885, G7071_10690; 2,5-dioxopentanoate dehydrogenase: G7071_04455.
* (S)-1-Pyrroline-5-carboxylate <=> L-Proline. L-Proline + NAD+ <=> (S)-1-Pyrroline-5-carboxylate + NADH + H+ (R01248, EC 1.5.1.2). Catalysed by pyrroline-5-carboxylate reductase: proC.
* Phosphatidate <=> CDP-diacylglycerol. CTP + Phosphatidate <=> Diphosphate + CDP-diacylglycerol (R01799, EC 2.7.7.41). Catalysed by phosphatidate cytidylyltransferase: G7071_17485.
* Fe-coproporphyrin III <=> Heme. Fe-coproporphyrin III + 2 S-Adenosyl-L-methionine <=> Heme + 2 CO2 + 2 5'-Deoxyadenosine + 2 L-Methionine (R12002, EC 1.3.98.6). Catalysed by AdoMet-dependent heme synthase: G7071_10415.
* L-Arogenate <=> L-Phenylalanine. L-Arogenate <=> L-Phenylalanine + H2O + CO2 (R00691, EC 4.2.1.51). Catalysed by prephenate dehydratase: G7071_04665.
* O-Acetyl-L-serine + Hydrogen sulfide <=> L-Cysteine. O-Acetyl-L-serine + Hydrogen sulfide <=> L-Cysteine + Acetate (R00897, EC 2.5.1.47). Catalysed by cysteine synthase: G7071_06405.
* Betaine aldehyde <=> Betaine. Betaine aldehyde + NAD+ + H2O <=> Betaine + NADH + 2 H+ (R02565, EC 1.2.1.8). Catalysed by betaine-aldehyde dehydrogenase: G7071_10635.
* Betaine aldehyde <=> Betaine. Betaine aldehyde + NADP+ + H2O <=> Betaine + NADPH + 2 H+ (R02566, EC 1.2.1.8). Catalysed by betaine-aldehyde dehydrogenase: G7071_10635.
* Nitrate <=> Nitrite. Nitrate + Hydroquinone <=> Nitrite + Quinone + H2O (R09497, EC 1.7.5.1). Catalysed by nitrate reductase / nitrite oxidoreductase, beta subunit: narH; nitrate reductase gamma subunit: narI.
* Starch <=> D-Glucose 1-phosphate. Starch + Orthophosphate <=> Amylose + D-Glucose 1-phosphate (R02111, EC 2.4.1.1). Catalysed by 4-alpha-glucanotransferase: malQ (G7071_15640).
* UDP-N-acetyl-D-mannosamine <=> UDP-N-acetyl-D-mannosaminouronate. UDP-N-acetyl-D-mannosamine + 2 NAD+ + H2O <=> UDP-N-acetyl-D-mannosaminouronate + 2 NADH + 2 H+ (R03317, EC 1.1.1.336). Catalysed by UDP-N-acetyl-D-mannosaminuronic acid dehydrogenase: G7071_01465.
* Hexadecanoic acid <=> Palmitoyl-CoA. ATP + Hexadecanoic acid + CoA <=> AMP + Palmitoyl-CoA + Diphosphate (R01280, EC 6.2.1.3). Catalysed by long-chain-fatty-acid---CoA ligase: G7071_02725, G7071_06745, G7071_11615, G7071_11685, G7071_13570, G7071_17010.
* Ubiquinone + NADH + H+ => Ubiquinol + NAD+. Ubiquinone + NADH + H+ + 4 H+ <=> Ubiquinol + NAD+ + 4 H+ (R11945, EC 7.1.1.2). Catalysed by NADH-quinone oxidoreductase subunit A: G7071_02585; NADH-quinone oxidoreductase subunit B: G7071_02580; NADH-quinone oxidoreductase subunit C: G7071_02575; NADH-quinone oxidoreductase subunit D: G7071_02570; NADH-quinone oxidoreductase subunit E: nuoE (G7071_02565); NADH-quinone oxidoreductase subunit F: nuoF (G7071_02560); NADH-quinone oxidoreductase subunit H: nuoH (G7071_02550); NADH-quinone oxidoreductase subunit I: nuoI (G7071_02545); NADH-quinone oxidoreductase subunit J: G7071_02540; NADH-quinone oxidoreductase subunit K: nuoK (G7071_02535); NADH-quinone oxidoreductase subunit L: nuoL (G7071_02530); NADH-quinone oxidoreductase subunit M: G7071_02525; NADH-quinone oxidoreductase subunit N: nuoN (G7071_02520).
* D-Ribose 5-phosphate <=> 5-Phospho-alpha-D-ribose 1-diphosphate. ATP + D-Ribose 5-phosphate <=> AMP + 5-Phospho-alpha-D-ribose 1-diphosphate (R01049, EC 2.7.6.1). Catalysed by ribose-phosphate pyrophosphokinase: G7071_01265.
* D-Ribose 5-phosphate + D-Glyceraldehyde 3-phosphate + L-Glutamine <=> Pyridoxal phosphate. D-Ribose 5-phosphate + D-Glyceraldehyde 3-phosphate + L-Glutamine <=> Pyridoxal phosphate + L-Glutamate + 3 H2O + Orthophosphate (R10089, EC 4.3.3.6). Catalysed by pyridoxal 5'-phosphate synthase pdxS subunit: pdxS (G7071_16390); pyridoxal 5'-phosphate synthase pdxT subunit: pdxT (G7071_16355).
* 2-Oxoadipate <=> Glutaryl-CoA. 2-Oxoadipate + CoA + NAD+ <=> Glutaryl-CoA + CO2 + NADH + H+ (R01933, EC 1.2.1.-). Catalysed by dihydrolipoyl dehydrogenase: lpdA.
* Malonyl-[acyl-carrier protein] + Hexadecanoyl-[acp] <=> 3-Oxostearoyl-[acp]. Hexadecanoyl-[acp] + Malonyl-[acyl-carrier protein] <=> 3-Oxostearoyl-[acp] + Acyl-carrier protein + CO2 (R07762, EC 2.3.1.179). Catalysed by 3-oxoacyl-[acyl-carrier-protein] synthase II: fabF.
* 3-Oxostearoyl-[acp] <=> (3R)-3-Hydroxyoctadecanoyl-[acyl-carrier protein]. 3-Oxostearoyl-[acp] + NADPH + H+ <=> (3R)-3-Hydroxyoctadecanoyl-[acyl-carrier protein] + NADP+ (R07763, EC 1.1.1.100). Catalysed by 3-oxoacyl-[acyl-carrier protein] reductase: G7071_00170, G7071_13985, G7071_15285, G7071_15895.
* Retinol <=> Retinal. Retinol + NAD+ <=> Retinal + NADH + H+ (R02124, EC 1.1.1.1). Catalysed by alcohol dehydrogenase, propanol-preferring: G7071_11510, G7071_16445.
* CoA <=> Acyl-carrier protein. CoA + Apo-[acyl-carrier protein] <=> Adenosine 3',5'-bisphosphate + Acyl-carrier protein (R01625, EC 2.7.8.7). Catalysed by holo-[acyl-carrier protein] synthase: G7071_08305.
* Hexadecanoyl-[acp] <=> Hexadecenoyl-[acyl-carrier protein]. Hexadecanoyl-[acp] + 2 Reduced ferredoxin + Oxygen + 2 H+ <=> Hexadecenoyl-[acyl-carrier protein] + 2 Oxidized ferredoxin + 2 H2O (R08161, EC 1.14.19.2). Catalysed by acyl-[acyl-carrier protein] desaturase: G7071_01760.
* Acetoacetyl-CoA <=> Acetoacetate. Succinyl-CoA + Acetoacetate <=> Succinate + Acetoacetyl-CoA (R00410, EC 2.8.3.5). Catalysed by 3-oxoacid CoA-transferase subunit A: G7071_03675, G7071_12385; 3-oxoacid CoA-transferase subunit B: G7071_03670, G7071_12380.
* Acetoacetyl-CoA <=> (S)-3-Hydroxybutanoyl-CoA. (S)-3-Hydroxybutanoyl-CoA + NADP+ <=> Acetoacetyl-CoA + NADPH + H+ (R01976, EC 1.1.1.157). Catalysed by 3-hydroxybutyryl-CoA dehydrogenase: G7071_05800, G7071_11195, G7071_11200, G7071_12830.
* (S)-3-Hydroxybutanoyl-CoA <=> (R)-3-Hydroxybutanoyl-CoA (R03276, EC 5.1.2.3). Catalysed by 3-hydroxyacyl-CoA dehydrogenase / enoyl-CoA hydratase / 3-hydroxybutyryl-CoA epimerase: G7071_05830.
* (R)-3-Hydroxybutanoyl-CoA <=> Poly-beta-hydroxybutyrate. n (R)-3-Hydroxybutanoyl-CoA <=> Poly-beta-hydroxybutyrate + n CoA (R04254, EC 2.3.1.304). Catalysed by poly[(R)-3-hydroxyalkanoate] polymerase subunit PhaC: G7071_07680.
* Butanoyl-CoA <=> Crotonoyl-CoA. Butanoyl-CoA + NADP+ <=> Crotonoyl-CoA + NADPH + H+ (R09738, EC 1.3.1.86). Catalysed by crotonyl-CoA reductase: ccrA (G7071_11245).
* 3-Oxopropanoate <=> beta-Alanine. beta-Alanine + 2-Oxoglutarate <=> 3-Oxopropanoate + L-Glutamate (R00908, EC 2.6.1.19). Catalysed by 4-aminobutyrate aminotransferase / (S)-3-amino-2-methylpropionate transaminase / 5-aminovalerate transaminase: gabT.
* Propanoyl-CoA <=> Propanoyl phosphate. Propanoyl-CoA + Orthophosphate <=> Propanoyl phosphate + CoA (R00921, EC 2.3.1.8). Catalysed by phosphate acetyltransferase: G7071_12930.
* Propanoyl-CoA <=> 2-Methylacetoacetyl-CoA. Propanoyl-CoA + Acetyl-CoA <=> CoA + 2-Methylacetoacetyl-CoA (R00927, EC 2.3.1.16). Catalysed by acetyl-CoA acyltransferase: G7071_13960.
* Propanoyl-CoA <=> Enzyme N6-(S-propyldihydrolipoyl)lysine. Propanoyl-CoA + Enzyme N6-(dihydrolipoyl)lysine <=> CoA + Enzyme N6-(S-propyldihydrolipoyl)lysine (R10998, EC 2.3.1.168). Catalysed by 2-oxoisovalerate dehydrogenase E2 component (dihydrolipoyl transacylase): G7071_06095.
* L-Glutamate <=> L-Glutamine. L-Glutamine + H2O <=> L-Glutamate + Ammonia (R00256, EC 3.5.1.2, 6.3.5.5). Catalysed by carbamoyl-phosphate synthase large subunit: G7071_07135, carB; carbamoyl-phosphate synthase small subunit: carA; phosphoribosylformylglycinamidine synthase subunit PurQ / glutaminase: purQ.
* L-Glutamate <=> D-Glutamate (R00260, EC 5.1.1.3). Catalysed by glutamate racemase: G7071_00030.
* 2-Oxoglutarate <=> L-Glutamate. 2 L-Glutamate + NADP+ <=> L-Glutamine + 2-Oxoglutarate + NADPH + H+ (R00114, EC 1.4.1.13). Catalysed by glutamate synthase (NADPH) large chain: gltB; glutamate synthase (NADPH) small chain: G7071_13430.
* L-Glutamate <=> (S)-1-Pyrroline-5-carboxylate. (S)-1-Pyrroline-5-carboxylate + NAD+ + 2 H2O <=> L-Glutamate + NADH + H+ (R00707, EC 1.2.1.88). Catalysed by 1-pyrroline-5-carboxylate dehydrogenase: pruA.
* L-erythro-4-Hydroxyglutamate <=> L-1-Pyrroline-3-hydroxy-5-carboxylate. L-1-Pyrroline-3-hydroxy-5-carboxylate + NAD+ + 2 H2O <=> L-erythro-4-Hydroxyglutamate + NADH + H+ (R04444, EC 1.2.1.88). Catalysed by 1-pyrroline-5-carboxylate dehydrogenase: pruA.
* L-erythro-4-Hydroxyglutamate <=> L-1-Pyrroline-3-hydroxy-5-carboxylate. L-1-Pyrroline-3-hydroxy-5-carboxylate + NADP+ + 2 H2O <=> L-erythro-4-Hydroxyglutamate + NADPH + H+ (R04445, EC 1.2.1.88). Catalysed by 1-pyrroline-5-carboxylate dehydrogenase: pruA.
* L-erythro-4-Hydroxyglutamate <=> L-4-Hydroxyglutamate semialdehyde. L-erythro-4-Hydroxyglutamate + NADH + H+ <=> L-4-Hydroxyglutamate semialdehyde + NAD+ + H2O (R05051, EC 1.2.1.88). Catalysed by 1-pyrroline-5-carboxylate dehydrogenase: pruA.
* Pyridoxine <=> Pyridoxine phosphate. ATP + Pyridoxine <=> ADP + Pyridoxine phosphate (R01909, EC 2.7.1.35). Catalysed by pyridoxine kinase: pdxY (G7071_07645).
* Glycine <=> L-Threonine. L-Threonine <=> Glycine + Acetaldehyde (R00751, EC 4.1.2.48). Catalysed by threonine aldolase: G7071_16900.
* Ammonia <=> Carbamoyl phosphate. ATP + Ammonia + HCO3- <=> ADP + Carbamoyl phosphate + H2O (R00150, EC 2.7.2.2). Catalysed by carbamate kinase: arcC (G7071_14655).
* L-Aspartate <=> D-Aspartate (R00491, EC 5.1.1.13). Catalysed by aspartate racemase: G7071_07410.
* Acetate <=> Acetyl adenylate. ATP + Acetate <=> Diphosphate + Acetyl adenylate (R00316, EC 6.2.1.1). Catalysed by acetyl-CoA synthetase: acs, G7071_11670.
* Acetyl adenylate <=> Acetyl-CoA. Acetyl adenylate + CoA <=> AMP + Acetyl-CoA (R00236, EC 6.2.1.1). Catalysed by acetyl-CoA synthetase: acs, G7071_11670.
* Acetaldehyde <=> Acetate. Acetaldehyde + NAD+ + H2O <=> Acetate + NADH + H+ (R00710, EC 1.2.1.3). Catalysed by aldehyde dehydrogenase (NAD+): G7071_08885, G7071_10690.
* Acetaldehyde <=> Acetate. Acetaldehyde + NADP+ + H2O <=> Acetate + NADPH + H+ (R00711, EC 1.2.1.-). Catalysed by aldehyde dehydrogenase: G7071_16465.
* Pyruvate <=> Acetyl-CoA. Pyruvate + CoA + NAD+ <=> Acetyl-CoA + CO2 + NADH + H+ (R00209, EC 1.2.1.104). Catalysed by dihydrolipoyl dehydrogenase: lpdA.
* Pyruvate <=> Mercaptopyruvate. Mercaptopyruvate + Thioredoxin <=> Hydrogen sulfide + Pyruvate + Thioredoxin disulfide (R03105, EC 2.8.1.2). Catalysed by thiosulfate/3-mercaptopyruvate sulfurtransferase: G7071_07050.
* L-Cysteine + [Enzyme]-cysteine <=> [Enzyme]-S-sulfanylcysteine. [Enzyme]-cysteine + L-Cysteine <=> [Enzyme]-S-sulfanylcysteine + L-Alanine (R07460, EC 2.8.1.7). Catalysed by cysteine desulfurase: G7071_17190, G7071_18150.
* Phosphoenolpyruvate <=> Pyruvate. Nucleoside triphosphate + Pyruvate <=> NDP + Phosphoenolpyruvate (R02320, EC 2.7.1.40). Catalysed by pyruvate kinase: pyk.
* Phosphoenolpyruvate <=> Enolpyruvoyl-2-diphospho-5'-guanosine. Phosphoenolpyruvate + GTP <=> Enolpyruvoyl-2-diphospho-5'-guanosine + Diphosphate (R12646, EC 2.7.7.105). Catalysed by 2-phospho-L-lactate/phosphoenolpyruvate guanylyltransferase: cofC.
* Enolpyruvoyl-2-diphospho-5'-guanosine <=> Dehydro coenzyme F420-0. Enolpyruvoyl-2-diphospho-5'-guanosine + 7,8-Didemethyl-8-hydroxy-5-deazariboflavin <=> GMP + Dehydro coenzyme F420-0 (R12648, EC 2.7.8.28). Catalysed by LPPG:FO 2-phospho-L-lactate transferase: G7071_09230.
* Dehydro coenzyme F420-0 <=> Coenzyme F420-0. Coenzyme F420-0 + FMN <=> Dehydro coenzyme F420-0 + Reduced FMN (R12720, EC 1.3.8.17). Catalysed by dehydro coenzyme F420 reductase / coenzyme F420-0:L-glutamate ligase / coenzyme F420-1:gamma-L-glutamate ligase: cofE.
* Oxaloacetate <=> L-Aspartate. L-Aspartate + H2O + Oxygen <=> Oxaloacetate + Ammonia + Hydrogen peroxide (R00357, EC 1.4.3.16). Catalysed by L-aspartate oxidase: G7071_02880.
* 2-Oxoglutarate <=> Succinyl-CoA. 2-Oxoglutarate + CoA + NAD+ <=> Succinyl-CoA + CO2 + NADH + H+ (R08549, EC 1.2.1.105). Catalysed by dihydrolipoyl dehydrogenase: lpdA; multifunctional 2-oxoglutarate metabolism enzyme: G7071_11035.
* D-Glutamate <=> D-Glutamine. D-Glutamine + H2O <=> D-Glutamate + Ammonia (R01579, EC 3.5.1.2). Catalysed by phosphoribosylformylglycinamidine synthase subunit PurQ / glutaminase: purQ.
* Lanosterol <=> 4,4-Dimethyl-5alpha-cholesta-8,14,24-trien-3beta-ol. Lanosterol + 6 Reduced ferredoxin + 6 H+ + 3 Oxygen <=> 4,4-Dimethyl-5alpha-cholesta-8,14,24-trien-3beta-ol + Formate + 6 Oxidized ferredoxin + 4 H2O (R12323, EC 1.14.15.36). Catalysed by sterol 14alpha-demethylase: G7071_10675.
* Succinate semialdehyde <=> 2,4-Dihydroxyhept-2-enedioate. Succinate semialdehyde + Pyruvate <=> 2,4-Dihydroxyhept-2-enedioate (R01647, EC 4.1.2.52). Catalysed by 4-hydroxy-2-oxoheptanedioate aldolase: G7071_12520.
* 2-Hydroxy-2,4-pentadienoate <=> 2-Hydroxy-6-oxonona-2,4-diene-1,9-dioate. 2-Hydroxy-2,4-pentadienoate + Succinate <=> 2-Hydroxy-6-oxonona-2,4-diene-1,9-dioate + H2O (R02603, EC 3.7.1.14). Catalysed by 2-hydroxy-6-oxonona-2,4-dienedioate hydrolase: G7071_04140.
* 2-Methylpropanoyl-CoA <=> 2-Methylprop-2-enoyl-CoA. 2-Methylpropanoyl-CoA + Acceptor <=> 2-Methylprop-2-enoyl-CoA + Reduced acceptor (R02661, EC 1.3.8.5, 1.3.8.7). Catalysed by acyl-CoA dehydrogenase: G7071_05885, G7071_10820, G7071_15185; short-chain 2-methylacyl-CoA dehydrogenase: G7071_09035.
* 2-Methylprop-2-enoyl-CoA <=> (S)-3-Hydroxyisobutyryl-CoA. 2-Methylprop-2-enoyl-CoA + H2O <=> (S)-3-Hydroxyisobutyryl-CoA (R04224, EC 4.2.1.17). Catalysed by enoyl-CoA hydratase: G7071_09575, G7071_11445; 3-hydroxyacyl-CoA dehydrogenase / enoyl-CoA hydratase / 3-hydroxybutyryl-CoA epimerase: G7071_05830.
* (S)-Methylmalonate semialdehyde <=> Propanoyl-CoA. (S)-Methylmalonate semialdehyde + CoA + NAD+ <=> Propanoyl-CoA + CO2 + NADH + H+ (R00935, EC 1.2.1.27). Catalysed by malonate-semialdehyde dehydrogenase (acetylating) / methylmalonate-semialdehyde dehydrogenase: G7071_10555.
* (S)-Methylmalonate semialdehyde <=> Methylmalonate. (S)-Methylmalonate semialdehyde + NAD+ + H2O <=> Methylmalonate + NADH + H+ (R03869, EC 1.2.1.3). Catalysed by aldehyde dehydrogenase (NAD+): G7071_08885, G7071_10690.
* (S)-Methylmalonate semialdehyde <=> L-3-Aminoisobutanoate. L-3-Aminoisobutanoate + 2-Oxoglutarate <=> (S)-Methylmalonate semialdehyde + L-Glutamate (R04188, EC 2.6.1.22). Catalysed by 4-aminobutyrate aminotransferase / (S)-3-amino-2-methylpropionate transaminase / 5-aminovalerate transaminase: gabT.
* 2-Methylpropanoyl-CoA <=> [Dihydrolipoyllysine-residue (2-methylpropanoyl)transferase] S-(2-methylpropanoyl)dihydrolipoyllysine. 2-Methylpropanoyl-CoA + Enzyme N6-(dihydrolipoyl)lysine <=> CoA + [Dihydrolipoyllysine-residue (2-methylpropanoyl)transferase] S-(2-methylpropanoyl)dihydrolipoyllysine (R02662, EC 2.3.1.168). Catalysed by 2-oxoisovalerate dehydrogenase E2 component (dihydrolipoyl transacylase): G7071_06095.
* D-Phenylalanine <=> Phenylpyruvate. D-Phenylalanine + H2O + Quinone <=> Phenylpyruvate + Ammonia + Hydroquinone (R01374, EC 1.4.5.1). Catalysed by D-amino-acid dehydrogenase: G7071_01730.
* Phenylpyruvate <=> 2-Hydroxyphenylacetate. Phenylpyruvate + Oxygen <=> 2-Hydroxyphenylacetate + CO2 (R01372, EC 1.13.11.27). Catalysed by 4-hydroxyphenylpyruvate dioxygenase: hppD.
* 2-Phenylacetamide <=> Phenylacetic acid. 2-Phenylacetamide + H2O <=> Phenylacetic acid + Ammonia (R02540, EC 3.5.1.4). Catalysed by amidase: G7071_02360, G7071_12730, G7071_17890.
* Maleylpyruvate <=> 3-Fumarylpyruvate (R03868, EC 5.2.1.4). Catalysed by maleylpyruvate isomerase: G7071_15595.
* L-Phenylalanine <=> 2-Phenylacetamide. L-Phenylalanine + Oxygen <=> 2-Phenylacetamide + CO2 (R00698, EC 1.11.1.21). Catalysed by catalase-peroxidase: katG (G7071_13350).
* L-Phenylalanine <=> Phenethylamine. L-Phenylalanine <=> Phenethylamine + CO2 (R00699, EC 4.1.1.28). Catalysed by aromatic-L-amino-acid/L-tryptophan decarboxylase: G7071_15170.
* 4-Coumaryl alcohol <=> p-Hydroxyphenyl lignin (R04007, EC 1.11.1.21). Catalysed by catalase-peroxidase: katG.
* Coniferyl alcohol <=> Guaiacyl lignin (R02596, EC 1.11.1.21). Catalysed by catalase-peroxidase: katG.
* Sinapyl alcohol <=> Syringyl lignin (R03919, EC 1.11.1.21). Catalysed by catalase-peroxidase: katG.

The pathway described above: Metabolic pathways - Nocardioides piscis
KEGG pathway npi01100
